One subsystem of Aedes_orthofinder_Recon3D (natJimenez/eukaryo_methods), a genome-scale metabolic model of Homo sapiens: 7 reactions and 7 genes.
The model file names no subsystems; reactions are grouped by the subsystem or pathway that their identifiers have in BiGG, VMH, KEGG or MetaCyc, so a group may be only a fragment of its pathway.

- H+ [cytosol] + NADH [mitochondria] + NADP+ [mitochondria] => H+ [mitochondria] + NAD+ [mitochondria] + NADPH [mitochondria]. NAD(P) transhydrogenase (EC 1.6.1.5, 1.6.1.2), encoded by (5576555) or (5576555). Rhea 47995, 47992; MetaNetX MNXR104804.
- H2O + Nicotinate D-ribonucleotide => Nicotinate D-ribonucleoside + Phosphate in the cytosol. 5'-nucleotidase (EC 3.1.3.5, 3.1.3.-), encoded by (5567111) or (5573774) or (5574223). Rhea 30937, 30938; KEGG R03346; MetaNetX MNXR102027.
- Phosphate + N Ribosylnicotinamide <=> H+ + Nicotinamide + Alpha-D-Ribose 1-phosphate in the cytosol. Purine nucleoside phosphorylase (EC 2.4.2.1), encoded by 5574096. KEGG R02294; MetaNetX MNXR103048.
- H+ + Nicotinate + Alpha-D-Ribose 1-phosphate => Nicotinate D-ribonucleoside + Phosphate in the cytosol. Nucleotide phosphatase (EC 2.4.2.1), encoded by 5574096. KEGG R02295; MetaNetX MNXR102011.
- ATP + Deamino-NAD+ + L-Glutamine + H2O => AMP + L-Glutamate + H+ + NAD+ + Diphosphate in the cytosol. Nicotinate-mononucleotide adenylyltransferase (EC 6.3.5.1), encoded by 5568128. Rhea 24385, 24384; KEGG R00257; MetaNetX MNXR97678.
- ATP + H+ + NMN => NAD+ + Diphosphate in the nucleus. Nicotinamide-nucleotide adenylyltransferase (EC 2.7.7.18, 2.7.7.1), encoded by 5569774. Rhea 21361, 21362; KEGG R00137; MetaNetX MNXR95841.
- ATP + H+ + Nicotinate D-ribonucleotide => Deamino-NAD+ + Diphosphate in the nucleus. ATP:nicotinamide-nucleotide adenylyltransferase, nucleus (EC 2.7.7.18, 2.7.7.1), encoded by 5569774. Rhea 22863, 22861; KEGG R03005; MetaNetX MNXR101978.

Subsystem: NAD Metabolism